KBase model GCF_001314995.1: Lipopolysaccharide biosynthesis
Organism: Bacteroides ovatus
18 reactions and 11 genes.
The model file names no subsystems; reactions are grouped by the subsystem or pathway that their identifiers have in BiGG, VMH, KEGG or MetaCyc, so a group may be only a fragment of its pathway.

reaction | equation | compartment | EC | gene rule | PMID
phosphoenolpyruvate:D-arabinose-5-phosphate C-(1-carboxyvinyl)transferase (phosphate-hydrolysing, 2-carboxy-2-oxoethyl-forming) | H2O + Phosphoenolpyruvate + D-Arabinose5-phosphate → Phosphate + 3-Deoxy-D-manno-octulosonate8-phosphate | cytosol | 2.5.1.55, 4.1.2.16 | kdsA [Bovatus_RS22290] | -
3-Deoxy-D-manno-octulosonate-8-phosphate 8-phosphohydrolase | H2O + 3-Deoxy-D-manno-octulosonate8-phosphate → Phosphate + KDO | cytosol | 3.1.3.45 | Bovatus_RS08575 | -
CTP:3-deoxy-D-manno-octulosonate cytidylyltransferase | CTP + KDO → PPi + H+ + CMP-KDO | cytosol | 2.7.7.38 | kdsB [Bovatus_RS04280] | -
CMP-3-deoxy-D-manno-oct-2-ulosonate:(KDO)-lipid IVA 3-deoxy-D-manno-oct-2-ulosonate transferase | CMP-KDO + KDO-lipid IV(A) ⇌ CMP + H+ + kdo2-lipid iva | cytosol | 2.4.99.13 | Bovatus_RS13670 | -
Endotoxin Synthesis (lauroyl transferase) | kdo2-lipid iva + Dodecanoyl-ACP → Lauroyl-KDO2-lipid IV(A) + ACP | cytosol | 2.3.1.-, 2.3.1.241 | Bovatus_RS10825 | -
Endotoxin Synthesis (myristoyl transferase) | Lauroyl-KDO2-lipid IV(A) + Myristoyl-ACP → kdo2-lipid a + ACP | cytosol | 2.3.1.- | - | -
CMP-3-deoxy-D-manno-oct-2-ulosonate:lipid IVA 3-deoxy-D-manno-oct-2-ulosonate transferase | CMP-KDO + Lipid IV(A) ⇌ CMP + H+ + KDO-lipid IV(A) | cytosol | 2.4.99.12 | Bovatus_RS13670 | -
(R)-3-Hydroxytetradecanoly-[acyl-carrier-protein]:UDP-N-acetyl-glucosamine 3-O-(3-hydroxytetradecanoyl)transferase | UDP-N-acetylglucosamine + H+ + HMA → UDP-3-O-(beta-hydroxymyristoyl)-N-acetylglucosamine + ACP | cytosol | 2.3.1.129 | lpxA [Bovatus_RS16825] and lpxA [Bovatus_RS21965] | -
UDP-3-O-[(3R)-3-hydroxymyristoyl]-N-acetylglucosamine amidohydrolase | H2O + UDP-3-O-(beta-hydroxymyristoyl)-N-acetylglucosamine → Acetate + UDP-3-O-(beta-hydroxymyristoyl)-D-glucosamine | cytosol | 3.5.1.108 | - | -
(3R)-3-hydroxymyristoyl-[acyl-carrier protein]:UDP-3-O-[(3R)-3-hydroxymyristoyl]-alpha-D-glucosamine N-acetyltransferase | UDP-3-O-(beta-hydroxymyristoyl)-D-glucosamine + HMA → UDP-2,3-bis(3-hydroxytetradecanoyl)glucosamine + ACP | cytosol | 2.3.1.191 | lpxD [Bovatus_RS21975] | -
UDP-2,3-bis(3-hydroxytetradecanoyl)glucosamine:2,3-bis-(3-hydroxytetradecanoyl)-alpha-D-glucosaminyl-1-phosphate 2,3-bis(3-hydroxytetradecanoyl)-glucosaminyltransferase | UDP-2,3-bis(3-hydroxytetradecanoyl)glucosamine + Lipid X ⇌ UDP + Lipid A disaccharide | cytosol | 2.4.1.182 | lpxB [Bovatus_RS20975] | -
ATP:2,3,2',3'-tetrakis(3-hydroxytetradecanoyl)-D-glucosaminyl-beta-D-1,6-glucosaminyl-alpha-phosphate 4-O'-phosphotransferase | ATP + Lipid A disaccharide ⇌ ADP + H+ + Lipid IV(A) | cytosol | 2.7.1.130 | lpxK [Bovatus_RS11930] | -
UDP-2,3-bis[(3R)-3-hydroxymyristoyl]-alpha-D-glucosamine 2,3-bis[(3R)-3-hydroxymyristoyl]-beta-D-glucosaminyl 1-phosphate phosphohydrolase | H2O + UDP-2,3-bis(3-hydroxytetradecanoyl)glucosamine → 2 H+ + UMP + Lipid X | cytosol | 3.6.1.54 | Bovatus_RS18555 | -
D-glycero-beta-D-manno-heptose-7-phosphate aldose-ketose-isomerase | Sedoheptulose7-phosphate → D-Glycero-D-manno-heptose7-phosphate | cytosol | 5.3.1.28 | - | -
ATP:D-glycero-beta-D-manno-heptose 7-phosphate 1-phosphotransferase | ATP + D-Glycero-D-manno-heptose7-phosphate → ADP + H+ + D-Glycero-D-manno-heptose1-7-bisphosphate | cytosol | 2.7.1.167 | - | -
D-glycero-beta-D-manno-heptose 1,7-bisphosphate 7-phosphohydrolase | H2O + D-Glycero-D-manno-heptose1-7-bisphosphate → Phosphate + D-Glycero-D-manno-heptose1-phosphate | cytosol | 3.1.3.82 | Bovatus_RS24065 | -
ATP:D-glycero-beta-D-manno-heptose 1-phosphate adenylyltransferase | ATP + D-Glycero-D-manno-heptose1-phosphate → PPi + ADP-D-glycero-D-manno-heptose | cytosol | 2.7.7.70 | - | -
ADP-D-glycero-D-manno-heptose 6-epimerase | ADP-D-glycero-D-manno-heptose → ADP-L-glycero-D-manno-heptose | cytosol | 5.1.3.20 | - | -